One subsystem of 1689.18 (emmamglass/Bacterial_Pathogens_GENRE_Database), a genome-scale metabolic model of Bifidobacterium dentium: 15 reactions and 11 genes.
The model file names no subsystems; reactions are grouped by the subsystem or pathway that their identifiers have in BiGG, VMH, KEGG or MetaCyc, so a group may be only a fragment of its pathway.
Gene identifiers with a prefix, such as bde:BDP_0037, appear to be sequence matches in KEGG and can belong to other species.

1. Aminodeoxychorismate Synthase, EC 2.6.1.85
   Chorismate + L-Glutamine ⇌ ADC + L-Glutamate  (cytosol)
   Genes: bde:BDP_0037 or rha:RHA1_ro06665

2. Folylpolyglutamate synthase, EC 6.3.2.17
   ATP + L-Glutamate + Tetrahydrofolate ⇌ THF-L-glutamate + ADP + Phosphate + H+  (cytosol)
   Genes: bdn:BBDE_1449

3. Tetrahydrofolyl-[Glu](n):L-glutamate gamma-ligase (ADP-forming), EC 6.3.2.17
   ATP + L-Glutamate ⇌ ADP + Phosphate + THF-L-glutamate  (cytosol)
   Genes: bdn:BBDE_1449

4. 7,8-dihydrofolate synthetase, EC 6.3.2.12, 6.3.2.17
   ATP + L-Glutamate + Dihydropteroate → ADP + Phosphate + H+ + Dihydrofolate  (cytosol)
   Genes: bdn:BBDE_1449

5. Aminodeoxychorismate Lyase, EC 4.1.3.38
   ADC → ABEE + Pyruvate + H+  (cytosol)
   Genes: bde:BDP_0103

6. (2-amino-4-hydroxy-7,8-dihydropteridin-6-yl)methyl-diphosphate:4-aminobenzoate 2-amino-4-hydroxydihydropteridine-6-methenyltransferase, EC 2.5.1.15
   ABEE + 2-Amino-4-hydroxy-6-hydroxymethyl-7-8-dihydropteridinediphosphate → Dihydropteroate + PPi  (cytosol)
   Genes: bde:BDP_0551

7. 2-Amino-4-hydroxy-6-hydroxymethyl-7,8-dihydropteridine:4-, EC 2.5.1.15
   ABEE + 6-hydroxymethyl dihydropterin ⇌ H2O + Dihydropteroate  (cytosol)
   Genes: bde:BDP_0551

8. 7-Aminomethyl-7-Carbaguanine:Nadp+ Oxidoreductase, EC 1.7.1.13
   2 NADP + Base Q ⇌ 7-Cyano-7-deazaguanine + 2 NADPH + 3 H+  (cytosol)
   Genes: llo:LLO_0515 or tmc:LMI_0676

9. Gtp 8,9-Hydrolase, EC 3.5.4.16
   H2O + GTP → Formamidopyrimidine nucleoside triphosphate + H+  (cytosol)
   Genes: lba:Lebu_1884 or bde:BDP_0550

10. Formamidopyrimidine Nucleoside Triphosphate Amidohydrolase, EC 3.5.4.16
   H2O + Formamidopyrimidine nucleoside triphosphate ⇌ 2,5-Diaminopyrimidine nucleoside triphosphate + Formate + H+  (cytosol)
   Genes: lba:Lebu_1884 or bde:BDP_0550

11. 2,5-Diaminopyrimidine Nucleoside Triphosphate Mutase, EC 3.5.4.16
   2,5-Diaminopyrimidine nucleoside triphosphate ⇌ 2,5-Diamino-6-(5'-triphosphoryl-3',4'-trihydroxy-2'-oxopentyl)- amino-4-oxopyrimidine  (cytosol)
   Genes: lba:Lebu_1884 or bde:BDP_0550

12. 2-Amino-4-Hydroxy-6-(Erythro-1,2,3-Trihydroxypropyl) Dihydropteridine Triphosphate Hydrolase, EC 3.5.4.16
   2,5-Diamino-6-(5'-triphosphoryl-3',4'-trihydroxy-2'-oxopentyl)- amino-4-oxopyrimidine → 7,8-Dihydroneopterin 3'-triphosphate + H2O  (cytosol)
   Genes: lba:Lebu_1884 or bde:BDP_0550

13. 2-Amino-4-Hydroxy-6-(Erythro-1,2,3-Trihydroxypropyl) Dihydropteridine Triphosphate Phosphohydrolase (Alkaline Optimum), EC 3.1.3.1
   3 H2O + 7,8-Dihydroneopterin 3'-triphosphate → 3 Phosphate + 2 H+ + Dihydroneopterin  (cytosol)
   Genes: bde:BDP_2181

14. Dihydroneopterin Aldolase, EC 4.1.2.25
   Dihydroneopterin ⇌ Glycolaldehyde + 6-hydroxymethyl dihydropterin  (cytosol)
   Genes: bde:BDP_0552

15. 2-amino-4-hydroxy-6-hydroxymethyldihydropteridine diphosphokinase, EC 2.7.6.3
   6-hydroxymethyl dihydropterin + ATP ⇌ 2-Amino-4-hydroxy-6-hydroxymethyl-7-8-dihydropteridinediphosphate + AMP + 2 H+  (cytosol)
   Genes: bde:BDP_0552

Genes: bde:BDP_0037, rha:RHA1_ro06665, bde:BDP_0552, bde:BDP_0103, llo:LLO_0515, tmc:LMI_0676, bde:BDP_0551, lba:Lebu_1884, bde:BDP_0550, bdn:BBDE_1449, bde:BDP_2181

Subsystem: Folate biosynthesis